MetaCyc:L-isoleucine biosynthesis I (from threonine) in Arabidopsis thaliana
Subsystem of Model Exported from COBRA Toolbox (emilpaulitz/PCM), a genome-scale metabolic model of Arabidopsis thaliana. It holds 3 reactions and 6 genes.

1. L-Isoleucine:2-oxoglutarate aminotransferase (R02199), EC 2.6.1.42
   alpha-Ketoglutarate, 2-Oxoglutarate + H+, proton + L-Isoleucine ⇌ Glutamate + (S)-3-Methyl-2-oxopentanoic acid  (chloroplast)
   Genes: IHE45_18G085900

2. (R)-2,3-Dihydroxy-3-methylpentanoate hydro-lyase (R05070), EC 4.2.1.9
   (R)-2,3-Dihydroxy-3-methylpentanoate → H2O, water + (S)-3-Methyl-2-oxopentanoic acid  (chloroplast)
   Genes: IHE45_11G083500 or lcl_JAFBII010000011.1_prot_KAH7669516.1_1267 or lcl_JAFBII010000011.1_prot_KAH7669517.1_1265 or lcl_JAFBII010000011.1_prot_KAH7669518.1_1266

3. pyruvate:2-oxobutanoate acetaldehydetransferase (decarboxylating) (R08648), EC 2.2.1.6
   Pyruvate + 2 H+, proton + 2-Oxobutanoate → CO2, carbon dioxide + (S)-2-Aceto-2-hydroxybutanoate  (chloroplast)
   Genes: IHE45_05G169300

Genes: IHE45_18G085900, IHE45_11G083500, lcl_JAFBII010000011.1_prot_KAH7669516.1_1267, lcl_JAFBII010000011.1_prot_KAH7669517.1_1265, lcl_JAFBII010000011.1_prot_KAH7669518.1_1266, IHE45_05G169300